Path2Models BMID000000141964: Toluene degradation
Organism: Cyanothece sp. (strain PCC 8802)
2 reactions and 3 genes.
The model assigns no subsystems; reactions are grouped by the KEGG pathway of their KEGG reaction, so a group may be only a fragment of its pathway. Arrows are two-way because the pipeline did not curate directions.

1. dienelactone hydrolase, EC 3.1.1.45
   H2O + 3-Chloro-2-methyldienelactone <=> H(+) + 3-chloro-2-methyl-maleylacetate  (intracellular)
   Genes: Cyan8802_0431 or Cyan8802_2805 or Cyan8802_2927

2. dienelactone hydrolase, EC 3.1.1.-, 3.1.1.45
   H2O + 2-chloro-5-methyl-dienelactone <=> H(+) + 2-chloro-5-methyl-maleylacetate  (intracellular)
   Genes: Cyan8802_0431 or Cyan8802_2805 or Cyan8802_2927